Methionine and cysteine metabolism in Salmonella enterica subsp enterica serovar Hartford str 2012K 0272
Subsystem of AGORA2 Salmonella enterica subsp enterica serovar Hartford str 2012K 0272, a genome-scale metabolic model of Salmonella enterica subsp enterica serovar Hartford str 2012K 0272, version 2.01. It holds 29 reactions and 39 genes.

reaction | equation | compartment | EC | gene rule | PMID
5MTHCYST: Methyltransferase | 5 Methyltetrahydropteroyltri L glutamate + S-Adenosyl-L-homocysteine + H+ <=> S-Adenosyl-L-methionine + Tetrahydropteroyltri L glutamate | cytosol | 2.1.1.- | L092_RS0108605 | -
AMTH3A3CPT: S-adenosyl-L-methionine:S-adenosyl-L-methionine 3-amino-3-carboxypropyltransferase | 3 S-Adenosyl-L-methionine <=> 3 5-Methylthioadenosine + 4 H+ + Nicotianamine | cytosol | - | L092_RS0116880 or WP_001651729.1 | -
AHC: Adenosylhomocysteinase | S-Adenosyl-L-homocysteine + H2O <=> Adenosine + L-homocysteine | cytosol | 3.3.1.1 | WP_001351729.1 or WP_001007166.1 | -
CYSTS: Cystathionine Beta-Synthase | L-homocysteine + L-serine => L-cystathionine + H2O | cytosol | 4.2.1.22 | 1328329.3.3282_5.peg or 1328329.3.3294_5.peg or 1328329.3.456_7.peg | -
CYSTL: cystathionine b-lyase | L-cystathionine + H2O => L-homocysteine + Ammonium + Pyruvate | cytosol | 4.4.1.8 | 1328329.3.2375_18.peg | -
METS: Methionine Synthase | 5-Methyltetrahydrofolate + L-homocysteine => H+ + L-methionine + 5,6,7,8-Tetrahydrofolate | cytosol | 2.1.1.13 | 1328329.3.613.peg | -
METAT: Methionine Adenosyltransferase | ATP + H2O + L-methionine => S-Adenosyl-L-methionine + phosphate + Diphosphate | cytosol | 2.5.1.6 | L092_RS0118430 | -
METGL: methionine g lyase | H2O + L-methionine => 2-Oxobutanoate + Methanethiol + Ammonium | cytosol | 4.4.1.11 | L092_RS0113435 | -
SHSL4r: O-succinylhomoserine lyase (elimination), reversible | H2O + O-Succinyl-L-homoserine <=> 2-Oxobutanoate + H+ + Ammonium + Succinate | cytosol | 4.2.99.9 | L092_RS0100540 or WP_000197223.1 or L092_RS0121450 | -
SHSL1r: O-succinylhomoserine lyase reversible | L-cysteine + O-Succinyl-L-homoserine <=> L-cystathionine + H+ + Succinate | cytosol | 4.2.99.9 | L092_RS0121450 or WP_000197223.1 or L092_RS0100540 | -
METML: L-methionine methanethiol-lyase | L-methionine <=> 2-Aminobut-2-enoate + Methanethiol | cytosol | - | L092_RS0113435 | -
METSOXR1r: L-methionine-S-oxide reductase, reversible | L-Methionine Sulfoxide + Reduced thioredoxin <=> H2O + L-methionine + Oxidized thioredoxin | cytosol | 1.8.4.13, 1.8.4.14 | L092_RS0104615 | -
CYSS3r: cysteine synthase (Thiosulfate) | O-Acetyl-L-serine + Reduced thioredoxin + thiosulfate(2-) <=> Acetate + L-cysteine + H+ + Sulfite + Oxidized thioredoxin | cytosol | 2.5.1.47 | WP_001651729.1 or L092_RS0116880 | -
CYSDS: Cysteine Desulfhydrase | L-cysteine + H2O => Hydrogen sulfide + Ammonium + Pyruvate | cytosol | 4.4.1.1 | L092_RS0118865 or WP_000130262.1 | -
CYSS: cysteine synthase | O-Acetyl-L-serine + Hydrogen sulfide => Acetate + L-cysteine + H+ | cytosol | 2.5.1.47 | 1328329.3.3282_5.peg or 1328329.3.3294_5.peg or 1328329.3.456_7.peg | -
CYSTA: Cysteine Transaminase | 2-Oxoglutarate + L-cysteine <=> L-glutamate + 3-mercaptopyruvate | cytosol | 2.6.1.1, 2.6.1.3 | WP_000612080.1 | -
UNK3: 2-keto-4-methylthiobutyrate transamination | 2-keto-4-methylthiobutyrate + L-glutamate => 2-Oxoglutarate + L-methionine | cytosol | 2.6.1.5, 2.6.1.57 | L092_RS0122675 | -
HMR_6515: 3-Mercaptopyruvate:Cyanide Sulfurtransferase | 3-mercaptopyruvate + Sulfite => Pyruvate + thiosulfate(2-) | cytosol | 2.8.1.2 | WP_000090727.1 or L092_RS0103820 | -
SLBSL: 3-sulfolactate bisulfite-lyase | 3-Sulfolactate <=> H+ + Pyruvate + Sulfite | cytosol | - | L092_RS0110830 or WP_001237787.1 | -
MCLOR: 3-Mercaptolactate:NAD+ Oxidoreductase | 3-Mercaptolactate + NAD+ <=> H+ + 3-mercaptopyruvate + NADH | cytosol | 1.1.1.27 | L092_RS0121090 | -
MCPST: 3-Mercaptopyruvate Sulfurtransferase | hydrogen cyanide + 3-mercaptopyruvate => H+ + Pyruvate + thiocyanate | cytosol | 2.8.1.2 | L092_RS0103820 or WP_000090727.1 | -
METB1: O-Acetyl-L-homoserine succinate-lyase (adding cysteine) | O-Acetyl-L-homoserine + L-cysteine => Acetate + L-cystathionine + H+ | cytosol | 2.5.1.48 | 1328329.3.1046.peg | -
MTHPTGHM: 5 methyltetrahydropteroyltriglutamate homocysteine S methyltransferase | 5 Methyltetrahydropteroyltri L glutamate + L-homocysteine => L-methionine + Tetrahydropteroyltri L glutamate | cytosol | 2.1.1.14 | 1328329.3.1692_18.peg | -
AHCYSNS_r: S-adenosylhomocysteine nucleosidase reversible | S-Adenosyl-L-homocysteine + H2O <=> Adenine + S-Ribosyl-L-homocysteine | cytosol | 3.2.2.9 | L092_RS0116245 and L092_RS0116245 | -
RHCCE: S-ribosylhomocysteine cleavage enzyme | S-Ribosyl-L-homocysteine => 4,5-dihydroxy-2,3-pentanedione + L-homocysteine | cytosol | 4.4.1.21 | L092_RS0103170 or WP_001130194.1 | -
HSST: homoserine O-succinyltransferase | L-homoserine + Succinyl-CoA => CoA + O-Succinyl-L-homoserine | cytosol | 2.3.1.46 | 1328329.3.605.peg | -
RE3009C | Phosphoadenosine phosphosulfate + Reduced thioredoxin => 2 H+ + adenosine 3,5-bismonophosphate(4-) + Sulfite + Oxidized thioredoxin | cytosol | - | (L092_RS0102515 and unknown gene) or WP_000534681.1 | -
SERATi: Serine acetyltransferase (EC 2.3.1.30) | Acetyl-CoA + L-serine => O-Acetyl-L-serine + CoA | cytosol | 2.3.1.30 | 1328329.3.3723_1.peg | -
r0060: L-Serine Ammonia-Lyase Ec:4.3.1.17 | L-serine => Ammonium + Pyruvate | cytosol | 4.3.1.17 | WP_000622077.1 or ((L092_RS0114590 or L092_RS0114030 or L092_RS0102360 or L092_RS0119265) and (L092_RS0114030 or L092_RS0114590 or L092_RS0102360 or L092_RS0119265)) | -

Genes: L092_RS0108605, WP_001351729.1, WP_001007166.1, L092_RS0116245, L092_RS0116880, WP_001651729.1, L092_RS0118865, WP_000130262.1, 1328329.3.3282_5.peg, 1328329.3.3294_5.peg, 1328329.3.456_7.peg, WP_000612080.1, 1328329.3.2375_18.peg, WP_000090727.1, L092_RS0103820, 1328329.3.605.peg, L092_RS0121090, L092_RS0118430, 1328329.3.1046.peg, L092_RS0113435, 1328329.3.613.peg, L092_RS0104615, 1328329.3.1692_18.peg, L092_RS0102515, WP_000534681.1, L092_RS0103170, WP_001130194.1, 1328329.3.3723_1.peg, L092_RS0121450, WP_000197223.1, L092_RS0100540, L092_RS0110830, WP_001237787.1, L092_RS0122675, WP_000622077.1, L092_RS0114590, L092_RS0114030, L092_RS0102360, L092_RS0119265